AGORA2 Clostridium sp SS2 1: Exchange/demand reaction
Organism: Clostridium sp SS2 1
134 reactions and 116 genes.

reaction | equation | compartment | EC | gene rule | PMID
Demand for ATP, Cytosolic | ATP + Water → ADP + proton + hydrogenphosphate | cytosol | - | - | -
DNA replication | → DNA replication | cytosol | - | (411484.7.peg.1089 and 411484.7.peg.1093 and 411484.7.peg.1331 and 411484.7.peg.1573) or 411484.7.peg.1148 or (411484.7.peg.1274 and 411484.7.peg.1381 and 411484.7.peg.1382 and 411484.7.peg.1554 and 411484.7.peg.1718 and 411484.7.peg.1719 and 411484.7.peg.1722 and 411484.7.peg.1723 and 411484.7.peg.1776 and 411484.7.peg.2407) or 411484.7.peg.1477 or 411484.7.peg.1574 or (411484.7.peg.1660 and 411484.7.peg.2333) or 411484.7.peg.1872 or (411484.7.peg.2440 and 411484.7.peg.46 and 411484.7.peg.645) or 411484.7.peg.2654 or 411484.7.peg.2819 or 411484.7.peg.400 or 411484.7.peg.453 | -
Protein biosynthesis | → Protein biosynthesis | cytosol | - | (411484.7.peg.1030 and 411484.7.peg.1088 and 411484.7.peg.1090 and 411484.7.peg.1092 and 411484.7.peg.1125 and 411484.7.peg.1332 and 411484.7.peg.1399 and 411484.7.peg.165 and 411484.7.peg.1659 and 411484.7.peg.1686 and 411484.7.peg.1724 and 411484.7.peg.1733 and 411484.7.peg.1737 and 411484.7.peg.1911 and 411484.7.peg.1986 and 411484.7.peg.1987 and 411484.7.peg.2081 and 411484.7.peg.2082 and 411484.7.peg.2088 and 411484.7.peg.2090 and 411484.7.peg.2091 and 411484.7.peg.2092 and 411484.7.peg.2093 and 411484.7.peg.2098 and 411484.7.peg.2099 and 411484.7.peg.2100 and 411484.7.peg.2101 and 411484.7.peg.2102 and 411484.7.peg.2103 and 411484.7.peg.2104 and 411484.7.peg.2105 and 411484.7.peg.2106 and 411484.7.peg.2107 and 411484.7.peg.2108 and 411484.7.peg.2109 and 411484.7.peg.2110 and 411484.7.peg.2111 and 411484.7.peg.2112 and 411484.7.peg.2113 and 411484.7.peg.2114 and 411484.7.peg.2115 and 411484.7.peg.2116 and 411484.7.peg.2117 and 411484.7.peg.2118 and 411484.7.peg.2141 and 411484.7.peg.2181 and 411484.7.peg.2303 and 411484.7.peg.2380 and 411484.7.peg.2412 and 411484.7.peg.2454 and 411484.7.peg.2495 and 411484.7.peg.2499 and 411484.7.peg.2500 and 411484.7.peg.2501 and 411484.7.peg.2511 and 411484.7.peg.2512 and 411484.7.peg.2821 and 411484.7.peg.2836 and 411484.7.peg.2837 and 411484.7.peg.2838 and 411484.7.peg.320 and 411484.7.peg.353 and 411484.7.peg.37 and 411484.7.peg.451 and 411484.7.peg.475 and 411484.7.peg.476 and 411484.7.peg.576 and 411484.7.peg.578 and 411484.7.peg.595 and 411484.7.peg.607 and 411484.7.peg.648 and 411484.7.peg.662 and 411484.7.peg.757 and 411484.7.peg.758 and 411484.7.peg.789) or (411484.7.peg.1030 and 411484.7.peg.1088 and 411484.7.peg.1090 and 411484.7.peg.1092 and 411484.7.peg.1125 and 411484.7.peg.1332 and 411484.7.peg.1399 and 411484.7.peg.165 and 411484.7.peg.1659 and 411484.7.peg.1686 and 411484.7.peg.1724 and 411484.7.peg.1733 and 411484.7.peg.1737 and 411484.7.peg.1911 and 411484.7.peg.1986 and 411484.7.peg.1987 and 411484.7.peg.2081 and 411484.7.peg.2082 and 411484.7.peg.2088 and 411484.7.peg.2090 and 411484.7.peg.2091 and 411484.7.peg.2092 and 411484.7.peg.2093 and 411484.7.peg.2098 and 411484.7.peg.2099 and 411484.7.peg.2100 and 411484.7.peg.2101 and 411484.7.peg.2102 and 411484.7.peg.2103 and 411484.7.peg.2104 and 411484.7.peg.2105 and 411484.7.peg.2106 and 411484.7.peg.2107 and 411484.7.peg.2108 and 411484.7.peg.2109 and 411484.7.peg.2110 and 411484.7.peg.2111 and 411484.7.peg.2112 and 411484.7.peg.2113 and 411484.7.peg.2114 and 411484.7.peg.2115 and 411484.7.peg.2116 and 411484.7.peg.2117 and 411484.7.peg.2118 and 411484.7.peg.2141 and 411484.7.peg.2303 and 411484.7.peg.2380 and 411484.7.peg.2412 and 411484.7.peg.2454 and 411484.7.peg.2495 and 411484.7.peg.2499 and 411484.7.peg.2500 and 411484.7.peg.2501 and 411484.7.peg.2511 and 411484.7.peg.2512 and 411484.7.peg.2821 and 411484.7.peg.2836 and 411484.7.peg.2837 and 411484.7.peg.2838 and 411484.7.peg.2872 and 411484.7.peg.320 and 411484.7.peg.353 and 411484.7.peg.37 and 411484.7.peg.451 and 411484.7.peg.475 and 411484.7.peg.476 and 411484.7.peg.576 and 411484.7.peg.578 and 411484.7.peg.595 and 411484.7.peg.607 and 411484.7.peg.648 and 411484.7.peg.662 and 411484.7.peg.757 and 411484.7.peg.758 and 411484.7.peg.789) or (411484.7.peg.1030 and 411484.7.peg.1088 and 411484.7.peg.1090 and 411484.7.peg.1092 and 411484.7.peg.1125 and 411484.7.peg.1332 and 411484.7.peg.1399 and 411484.7.peg.165 and 411484.7.peg.1659 and 411484.7.peg.1686 and 411484.7.peg.1724 and 411484.7.peg.1733 and 411484.7.peg.1737 and 411484.7.peg.1911 and 411484.7.peg.1986 and 411484.7.peg.1987 and 411484.7.peg.2081 and 411484.7.peg.2082 and 411484.7.peg.2088 and 411484.7.peg.2090 and 411484.7.peg.2091 and 411484.7.peg.2092 and 411484.7.peg.2093 and 411484.7.peg.2098 and 411484.7.peg.2099 and 411484.7.peg.2100 and 411484.7.peg.2101 and 411484.7.peg.2102 and 411484.7.peg.2103 and 411484.7.peg.2104 and 411484.7.peg.2105 and 411484.7.peg.2106 and 411484.7.peg.2107 and 411484.7.peg.2108 and 411484.7.peg.2109 and 411484.7.peg.2110 and 411484.7.peg.2111 and 411484.7.peg.2112 and 411484.7.peg.2113 and 411484.7.peg.2114 and 411484.7.peg.2115 and 411484.7.peg.2116 and 411484.7.peg.2117 and 411484.7.peg.2118 and 411484.7.peg.2141 and 411484.7.peg.2303 and 411484.7.peg.2380 and 411484.7.peg.2412 and 411484.7.peg.2454 and 411484.7.peg.2495 and 411484.7.peg.2499 and 411484.7.peg.2500 and 411484.7.peg.2501 and 411484.7.peg.2511 and 411484.7.peg.2512 and 411484.7.peg.2821 and 411484.7.peg.2836 and 411484.7.peg.2837 and 411484.7.peg.2838 and 411484.7.peg.318 and 411484.7.peg.320 and 411484.7.peg.353 and 411484.7.peg.37 and 411484.7.peg.451 and 411484.7.peg.475 and 411484.7.peg.476 and 411484.7.peg.576 and 411484.7.peg.578 and 411484.7.peg.595 and 411484.7.peg.607 and 411484.7.peg.648 and 411484.7.peg.662 and 411484.7.peg.757 and 411484.7.peg.758 and 411484.7.peg.789) | -
RNA transcription | → RNA transcription | cytosol | - | 411484.7.peg.1031 and 411484.7.peg.1552 and 411484.7.peg.1695 and 411484.7.peg.1725 and 411484.7.peg.1771 and 411484.7.peg.2089 and 411484.7.peg.2301 and 411484.7.peg.2330 and 411484.7.peg.2334 and 411484.7.peg.2509 and 411484.7.peg.2510 and 411484.7.peg.646 | -
Boundary reactions, cytosol, leaves the system: 4-Hydroxy-benzyl alcohol; Hydroquinone; Sodium; Biotin; 5-Deoxyadenosine; teichuronic acid (GlcA + GalNac, 45 repeating unit); [ThiS protein].
Boundary reactions, extracellular space, both ways: 12-Dehydrocholate; 4-Amino-5-hydroxymethyl-2-methylpyrimidine; 5-Fluorouracil; 7-Aminoclonazepam; chenodeoxycholate; Acetate; Acetaldehyde; N-acetyl-D-glucosamine; Adenosylcobalamin; L-alanyl-L-aspartate; L-alanyl-L-glutamine; L-alanyl-L-glutamate; L-alanylglycine; L-alanyl-L-histidine; L-alanyl-L-leucine; L-alanyl-L-threonine; 7-Amino Nitrozepam; Arbutin; arsenite; arsenate; (R)-3-hydroxybutyrate; Biotin; Butyrate; calcium(2+); Cadmium; cellobiose; L-cysteinylglycine; Chloramphenicol; Cholate; Chloride; Carbon dioxide; Co2+; chromate; Cu2+; Clonazepam; Gemcitabine; 2,2-Difluorodeoxyuridine; glycochenodeoxycholate; 5,6-Dihydro-5-fluorouracil; 2-deoxy-D-ribose; Ethanol; Fe2+; Fe3+; Folate; Formate; D-Fructose; D-Galactose; galactitol; glycocholate; D-glucose; L-glutamine; L-glutamate; Glycine; Glycyl-L-asparagine; Glycyl-L-aspartate; Glycerol; Gly-Cys; Glycyl-L-glutamine; Glycyl-L-glutamate; Glycylleucine; Glycyl-L-methionine; Glycylphenylalanine; Glycylproline; Glycyl-L-tyrosine; proton; Water; Hg2+; Hypoxanthine; L-isoleucine; potassium; D-lactate; L-lactate; Lactulose; L-leucine; L-lysine; Maltose; Maltohexaose; maltotriose; D-Mannose; Melibiose; D-Methionine; L-methionine; L-methionyl-L-alanine; L-Methionine Sulfoxide; magnesium; Mn2+; D-Mannitol; Menaquinone 8; Sodium; Nitrosochloramphenicol; Ammonium; Nitrazepam, Benzalin, Neozepam; O2; Lead; p-Cresol; L-phenylalanine; hydrogenphosphate; (R)-Pantothenate; L-proline; Putrescine; Pyridoxamine; Pyridoxal; Pyridoxine; D-ribose; Riboflavin; Salicin; D-glucitol; L-serine; sulfate; Spermidine; Succinate; Sucrose; Taurine; taurocholate; taurochenodeoxycholate; thiosulfate(2-); L-valine; aldehydo-D-xylose; Zinc.
Boundary reactions, cytosol, both ways: Produced biomass; Peptidoglycan polymer (n-1 subunits); Sulfur; Thiocarboxy-[ThiS protein].

Genes: 411484.7.peg.1089, 411484.7.peg.1093, 411484.7.peg.1331, 411484.7.peg.1573, 411484.7.peg.1148, 411484.7.peg.1274, 411484.7.peg.1381, 411484.7.peg.1382, 411484.7.peg.1554, 411484.7.peg.1718, 411484.7.peg.1719, 411484.7.peg.1722, 411484.7.peg.1723, 411484.7.peg.1776, 411484.7.peg.2407, 411484.7.peg.1477, 411484.7.peg.1574, 411484.7.peg.1660, 411484.7.peg.2333, 411484.7.peg.1872, 411484.7.peg.2440, 411484.7.peg.46, 411484.7.peg.645, 411484.7.peg.2654, 411484.7.peg.2819, 411484.7.peg.400, 411484.7.peg.453, 411484.7.peg.1030, 411484.7.peg.1088, 411484.7.peg.1090, 411484.7.peg.1092, 411484.7.peg.1125, 411484.7.peg.1332, 411484.7.peg.1399, 411484.7.peg.165, 411484.7.peg.1659, 411484.7.peg.1686, 411484.7.peg.1724, 411484.7.peg.1733, 411484.7.peg.1737, 411484.7.peg.1911, 411484.7.peg.1986, 411484.7.peg.1987, 411484.7.peg.2081, 411484.7.peg.2082, 411484.7.peg.2088, 411484.7.peg.2090, 411484.7.peg.2091, 411484.7.peg.2092, 411484.7.peg.2093, 411484.7.peg.2098, 411484.7.peg.2099, 411484.7.peg.2100, 411484.7.peg.2101, 411484.7.peg.2102, 411484.7.peg.2103, 411484.7.peg.2104, 411484.7.peg.2105, 411484.7.peg.2106, 411484.7.peg.2107, 411484.7.peg.2108, 411484.7.peg.2109, 411484.7.peg.2110, 411484.7.peg.2111, 411484.7.peg.2112, 411484.7.peg.2113, 411484.7.peg.2114, 411484.7.peg.2115, 411484.7.peg.2116, 411484.7.peg.2117, 411484.7.peg.2118, 411484.7.peg.2141, 411484.7.peg.2181, 411484.7.peg.2303, 411484.7.peg.2380, 411484.7.peg.2412, 411484.7.peg.2454, 411484.7.peg.2495, 411484.7.peg.2499, 411484.7.peg.2500, 411484.7.peg.2501, 411484.7.peg.2511, 411484.7.peg.2512, 411484.7.peg.2821, 411484.7.peg.2836, 411484.7.peg.2837, 411484.7.peg.2838, 411484.7.peg.320, 411484.7.peg.353, 411484.7.peg.37, 411484.7.peg.451, 411484.7.peg.475, 411484.7.peg.476, 411484.7.peg.576, 411484.7.peg.578, 411484.7.peg.595, 411484.7.peg.607, 411484.7.peg.648, 411484.7.peg.662, 411484.7.peg.757, 411484.7.peg.758, 411484.7.peg.789, 411484.7.peg.2872, 411484.7.peg.318, 411484.7.peg.1031, 411484.7.peg.1552, 411484.7.peg.1695, 411484.7.peg.1725, 411484.7.peg.1771, 411484.7.peg.2089, 411484.7.peg.2301, 411484.7.peg.2330, 411484.7.peg.2334, 411484.7.peg.2509, 411484.7.peg.2510, 411484.7.peg.646